One subsystem of reduced_model_S26 (LewisLabUCSD/iCHO3K), a genome-scale metabolic model of an organism or community that the file does not name: 49 reactions and 12 genes.

1. Formiminotetrahydrofolate Cyclodeaminase (Ec 4.3.1.4)
   2 H+ + 5-formiminotetrahydrofolate <-> ammonium + 5,10-methenyltetrahydrofolate  (cytosol)
   Genes: Ftcd

2. methenyltetrahydrofolate cyclohydrolase, EC 1.5.1.15, 3.5.4.9
   h2o + 5,10-methenyltetrahydrofolate <-> H+ + 10-formyltetrahydrofolate  (cytosol)
   Genes: Mthfd1

3. folylpolyglutamate synthetase (10fthf)
   4 atp c10h12n5o13p3 + 4 l-glutamate(1-) + 10-formyltetrahydrofolate -> 4 H+ + 4 phosphate + 4 adp c10h12n5o10p2 + 10-formyltetrahydrofolate-[glu](5)  (cytosol)
   Genes: Fpgs

4. folylpolyglutamate synthetase (10fthf)
   atp c10h12n5o13p3 + l-glutamate(1-) + 10-formyltetrahydrofolate-[glu](5) -> H+ + phosphate + adp c10h12n5o10p2 + 10-formyltetrahydrofolate-[glu](6)  (cytosol)
   Genes: Fpgs

5. folylpolyglutamate synthetase (10fthf)
   atp c10h12n5o13p3 + l-glutamate(1-) + 10-formyltetrahydrofolate-[glu](6) -> H+ + phosphate + adp c10h12n5o10p2 + 10-formyltetrahydrofolate-[glu](7)  (cytosol)
   Genes: Fpgs

6. methylenetetrahydrofolate dehydrogenase (NADP), EC 1.5.1.5
   NADP+ + 5,10-methylenetetrahydrofolate <-> NADPH + 5,10-methenyltetrahydrofolate  (cytosol)
   Genes: Mthfd1

7. methylenetetrahydrofolate dehydrogenase (NAD), EC 1.5.1.15
   NAD+ + 5,10-methylenetetrahydrofolate <-> NADH + 5,10-methenyltetrahydrofolate  (cytosol)
   Genes: Mthfd2 or Mthfd1l or LOC100760811

8. 5-formethyltetrahydrofolate cyclo-ligase, EC 6.3.3.2
   atp c10h12n5o13p3 + 5-formyltetrahydrofolate -> phosphate + adp c10h12n5o10p2 + 5,10-methenyltetrahydrofolate  (cytosol)
   Genes: Mthfs

9. Gamma-glutamyl hydrolase (10FTHF7GLU), extracellular
   h2o + 10-formyltetrahydrofolate-[glu](7) -> l-glutamate(1-) + 10-formyltetrahydrofolate-[glu](6)  (extracellular space)
   Genes: Ggh

10. Gamma-glutamyl hydrolase (10FTHF6GLU), extracellular
   h2o + 10-formyltetrahydrofolate-[glu](6) -> l-glutamate(1-) + 10-formyltetrahydrofolate-[glu](5)  (extracellular space)
   Genes: Ggh

11. Gamma-glutamyl hydrolase (10FTHF5GLU), extracellular
   4 h2o + 10-formyltetrahydrofolate-[glu](5) -> 4 l-glutamate(1-) + 10-formyltetrahydrofolate  (extracellular space)
   Genes: Ggh

12. Gamma-glutamyl hydrolase (10FTHF7GLU), lysosomal
   h2o + 10-formyltetrahydrofolate-[glu](7) -> l-glutamate(1-) + 10-formyltetrahydrofolate-[glu](6)  (lysosome)
   Genes: Ggh

13. Gamma-glutamyl hydrolase (10FTHF6GLU), lysosomal
   h2o + 10-formyltetrahydrofolate-[glu](6) -> l-glutamate(1-) + 10-formyltetrahydrofolate-[glu](5)  (lysosome)
   Genes: Ggh

14. Gamma-glutamyl hydrolase (10FTHF5GLU), lysosomal
   4 h2o + 10-formyltetrahydrofolate-[glu](5) -> 4 l-glutamate(1-) + 10-formyltetrahydrofolate  (lysosome)
   Genes: Ggh

15. Gamma-glutamyl hydrolase (7DHF), extracellular
   h2o + heptaglutamyl folate (dhf) -> l-glutamate(1-) + haxglutamyl folate (dhf)  (extracellular space)
   Genes: Ggh

16. Gamma-glutamyl hydrolase (6DHF), extracellular
   h2o + haxglutamyl folate (dhf) -> l-glutamate(1-) + pentaglutamyl folate (dhf)  (extracellular space)
   Genes: Ggh

17. Gamma-glutamyl hydrolase (5DHF), extracellular
   4 h2o + pentaglutamyl folate (dhf) -> 4 l-glutamate(1-) + 7,8-dihydrofolate  (extracellular space)
   Genes: Ggh

18. Gamma-glutamyl hydrolase (7DHF), lysosomal
   h2o + heptaglutamyl folate (dhf) -> l-glutamate(1-) + haxglutamyl folate (dhf)  (lysosome)
   Genes: Ggh

19. Gamma-glutamyl hydrolase (6DHF), lysosomal
   h2o + haxglutamyl folate (dhf) -> l-glutamate(1-) + pentaglutamyl folate (dhf)  (lysosome)
   Genes: Ggh

20. Gamma-glutamyl hydrolase (5DHF), lysosomal
   4 h2o + pentaglutamyl folate (dhf) -> 4 l-glutamate(1-) + 7,8-dihydrofolate  (lysosome)
   Genes: Ggh

21. Gamma-glutamyl hydrolase (7THF), extracellular
   h2o + heptaglutamyl folate (thf) -> l-glutamate(1-) + hexaglutamyl folate (thf)  (extracellular space)
   Genes: Ggh

22. Gamma-glutamyl hydrolase (6THF), extracellular
   h2o + hexaglutamyl folate (thf) -> l-glutamate(1-) + pentaglutamyl folate (thf)  (extracellular space)
   Genes: Ggh

23. Gamma-glutamyl hydrolase (5THF), extracellular
   4 h2o + pentaglutamyl folate (thf) -> 4 l-glutamate(1-) + 5,6,7,8-tetrahydrofolate  (extracellular space)
   Genes: Ggh

24. Gamma-glutamyl hydrolase (7THF), lysosomal
   h2o + heptaglutamyl folate (thf) -> l-glutamate(1-) + hexaglutamyl folate (thf)  (lysosome)
   Genes: Ggh

25. Gamma-glutamyl hydrolase (6THF), lysosomal
   h2o + hexaglutamyl folate (thf) -> l-glutamate(1-) + pentaglutamyl folate (thf)  (lysosome)
   Genes: Ggh

26. Gamma-glutamyl hydrolase (5THF), lysosomal
   4 h2o + pentaglutamyl folate (thf) -> 4 l-glutamate(1-) + 5,6,7,8-tetrahydrofolate  (lysosome)
   Genes: Ggh

27. methylenetetrahydrofolate dehydrogenase (NAD), mitochondrial, EC 1.5.1.15
   NAD+ + 5,10-methylenetetrahydrofolate <-> NADH + 5,10-methenyltetrahydrofolate  (mitochondrion)
   Genes: Mthfd2 or LOC100760811

28. methenyltetrahydrifikate cyclohydrolase, mitochondrial, EC 1.5.1.15, 3.5.4.9
   h2o + 5,10-methenyltetrahydrofolate <-> H+ + 10-formyltetrahydrofolate  (mitochondrion)
   Genes: Mthfd2 or Mthfd1l or LOC100760811

29. formyltetrahydrofolate dehydrogenase, mitochondrial
   h2o + NADP+ + 10-formyltetrahydrofolate -> H+ + co2 + NADPH + 5,6,7,8-tetrahydrofolate  (mitochondrion)
   Genes: Aldh1l2

30. dihydrofolate reductase, mitochondrial
   H+ + NADPH + 7,8-dihydrofolate <-> NADP+ + 5,6,7,8-tetrahydrofolate  (mitochondrion)
   Genes: Dhfr

31. dihydrofolate reductase, NAD
   H+ + NADH + 7,8-dihydrofolate <-> NAD+ + 5,6,7,8-tetrahydrofolate  (mitochondrion)
   Genes: Dhfr

32. formate-tetrahydrofolate ligase, mitochondrial
   atp c10h12n5o13p3 + 5,6,7,8-tetrahydrofolate + formate -> adp c10h12n5o10p2 + phosphate + 10-formyltetrahydrofolate  (mitochondrion)
   Genes: Mthfd1l

33. methylenetetrahydrofolate dehydrogenase (NADP), mitochondrial, EC 1.5.1.5
   NADP+ + 5,10-methylenetetrahydrofolate <-> NADPH + 5,10-methenyltetrahydrofolate  (mitochondrion)
   Genes: Mthfd2 or Mthfd1l or LOC100760811

34. S-Aminomethyldihydrolipoylprotein:(6S)-tetrahydrofolate aminomethyltransferase (ammonia-forming) One carbon pool by folate EC:2.1.2.10
   h2o + 5,10-methenyltetrahydrofolate -> H+ + 5-formyltetrahydrofolate  (mitochondrion)
   Genes: Amt

35. 5-Formyltetrahydrofolate cyclo-ligase (ADP-forming) One carbon pool by folate EC:6.3.3.2
   atp c10h12n5o13p3 + 5-formyltetrahydrofolate -> adp c10h12n5o10p2 + phosphate + 5,10-methenyltetrahydrofolate  (mitochondrion)
   Genes: Mthfs

36. Dihydrofolate:NADP+ oxidoreductase One carbon pool by folate / Folate biosynthesis EC:1.5.1.3
   NADPH + folate -> NADP+ + 7,8-dihydrofolate  (mitochondrion)
   Genes: Dhfr

37. dihydrofolate reductase, EC 1.5.1.3
   H+ + NADPH + 7,8-dihydrofolate <-> NADP+ + 5,6,7,8-tetrahydrofolate  (cytosol)
   Genes: Dhfr

38. folylpolyglutamate synthetase
   4 atp c10h12n5o13p3 + 4 l-glutamate(1-) + 5,6,7,8-tetrahydrofolate -> 4 H+ + 4 phosphate + 4 adp c10h12n5o10p2 + pentaglutamyl folate (thf)  (cytosol)
   Genes: Fpgs

39. folylpolyglutamate synthetase
   atp c10h12n5o13p3 + l-glutamate(1-) + pentaglutamyl folate (thf) -> H+ + phosphate + adp c10h12n5o10p2 + hexaglutamyl folate (thf)  (cytosol)
   Genes: Fpgs

40. folylpolyglutamate synthetase
   atp c10h12n5o13p3 + l-glutamate(1-) + hexaglutamyl folate (thf) -> H+ + phosphate + adp c10h12n5o10p2 + heptaglutamyl folate (thf)  (cytosol)
   Genes: Fpgs

41. Formate-tetrahydrofolate ligase
   atp c10h12n5o13p3 + formate + 5,6,7,8-tetrahydrofolate -> phosphate + adp c10h12n5o10p2 + 10-formyltetrahydrofolate  (cytosol)
   Genes: Mthfd1

42. 5,6,7,8-Tetrahydrofolate:NAD+ oxidoreductase One carbon pool by folate EC:1.5.1.3
   H+ + NADH + 7,8-dihydrofolate -> NAD+ + 5,6,7,8-tetrahydrofolate  (cytosol)
   Genes: Dhfr

43. folate reductase, EC 1.5.1.3
   NADPH + folate -> NADP+ + 7,8-dihydrofolate  (cytosol)
   Genes: Dhfr

44. folylpolyglutamate synthetase (DHF)
   4 atp c10h12n5o13p3 + 4 l-glutamate(1-) + 7,8-dihydrofolate -> 4 H+ + 4 phosphate + 4 adp c10h12n5o10p2 + pentaglutamyl folate (dhf)  (cytosol)
   Genes: Fpgs

45. folylpolyglutamate synthetase (DHF)
   atp c10h12n5o13p3 + l-glutamate(1-) + pentaglutamyl folate (dhf) -> H+ + phosphate + adp c10h12n5o10p2 + haxglutamyl folate (dhf)  (cytosol)
   Genes: Fpgs

46. folylpolyglutamate synthetase (DHF)
   atp c10h12n5o13p3 + l-glutamate(1-) + haxglutamyl folate (dhf) -> H+ + phosphate + adp c10h12n5o10p2 + heptaglutamyl folate (dhf)  (cytosol)
   Genes: Fpgs

47. Dihydrofolate:NAD+ oxidoreductase Folate biosynthesis EC:1.5.1.3
   NAD+ + 7,8-dihydrofolate <-> NADH + folate  (cytosol)
   Genes: Dhfr

48. 5,10-methylenetetrahydrofolatereductase (NADPH), EC 1.5.1.20
   2 H+ + NADPH + 5,10-methylenetetrahydrofolate -> NADP+ + 5-methyltetrahydrofolate  (cytosol)
   Genes: Mthfr

49. 5-methyltetrahydrofolate:NAD+ oxidoreductase One carbon pool by folate / Methane metabolism EC:1.5.1.20
   NAD+ + 5-methyltetrahydrofolate <-> 2 H+ + NADH + 5,10-methylenetetrahydrofolate  (cytosol)
   Genes: Mthfr

Genes: Ftcd, Dhfr, Aldh1l2, Fpgs, Mthfs, Mthfd1, Mthfd1l, Ggh, Mthfd2, LOC100760811, Mthfr, Amt

Subsystem: FOLATE METABOLISM